butanol and isobutanol biosynthesis (engineered) in an organism or community that the file does not name
Subsystem of C_beijerinckii_791 (DriesClose/Validation-PaRMMoSaHN), a genome-scale metabolic model of an organism or community that the file does not name. It holds 22 reactions and 17 genes.

1. pyruvate:thiamin diphosphate acetaldehydetransferase (decarboxylating) (rxn00011_c0), EC 2.2.1.6, 4.1.3.18
   H+ + Pyruvate + TPP => CO2 + 2-Hydroxyethyl-ThPP  (cytosol)
   Genes: HFBJIN_01255 and (HFBJIN_01280 or HFBJIN_13655 or HFBJIN_14085 or HFBJIN_14845)

2. Ethanol:NAD+ oxidoreductase (rxn00543_c0), EC 1.1.1.1
   NAD + Ethanol <=> H+ + NADH + Acetaldehyde  (cytosol)
   Genes: HFBJIN_01535 or HFBJIN_08115

3. (2R,3S)-3-methylmalate:NAD+ oxidoreductase (rxn00735_c0), EC 1.1.1.85
   NAD + D-erythro-3-Methylmalate => CO2 + NADH + 2-Oxobutyrate  (cytosol)
   Genes: HFBJIN_01275

4. Glycerol:NAD+ oxidoreductase (rxn00763_c0), EC 1.1.1.1
   NAD + Glycerol <=> H+ + NADH + D-Glyceraldehyde  (cytosol)
   Genes: HFBJIN_01535 or HFBJIN_08115 or HFBJIN_18060 or HFBJIN_19080

5. Retinol:NAD+ oxidoreductase (rxn01530_c0), EC 1.1.1.1
   NAD + Retinol <=> H+ + NADH + Retinal  (cytosol)
   Genes: HFBJIN_01535 or HFBJIN_08115 or HFBJIN_17920

6. Propane-1,3-diol:NAD+ 1-oxidoreductase (rxn01710_c0), EC 1.1.1.1
   H+ + NADH + Propanal <=> NAD + Optal  (cytosol)
   Genes: HFBJIN_01535 or HFBJIN_08115 or HFBJIN_08875 or HFBJIN_10030 or HFBJIN_11365 or HFBJIN_12605 or HFBJIN_22385 or HFBJIN_23140

7. Phenylethylalcohol:NAD+ oxidoreductase (rxn01902_c0), EC 1.1.1.1
   NAD + 2-phenylethanol <=> H+ + NADH + alpha-Tolualdehyde  (cytosol)
   Genes: HFBJIN_01535 or HFBJIN_08115

8. (3S)-3-Methyl-2-oxopentanoate carboxy-lyase (rxn02748_c0), EC 4.1.1.72
   H+ + 3MOP => CO2 + 2-Methylbutanal  (cytosol)

9. 4-Hydroxyphenylethanol:NAD+ oxidoreductase (rxn02996_c0), EC 1.1.1.1
   NAD + Tyrosol <=> H+ + NADH + 4-Hydroxyphenylacetaldehyde  (cytosol)
   Genes: HFBJIN_01535 or HFBJIN_08115

10. 3-Isopropylmalate:NAD+ oxidoreductase (rxn03062_c0), EC 1.1.1.85
   NAD + 3-Isopropylmalate <=> H+ + NADH + 2-isopropyl-3-oxosuccinate  (cytosol)
   Genes: HFBJIN_01275

11. rxn03282 (rxn03282_c0), EC 1.1.1.1
   NAD + 5beta-Cholestane-3alpha,7alpha,26-triol <=> H+ + NADH + 3alpha,7alpha-Dihydroxy-5beta-cholestan-26-al  (cytosol)
   Genes: HFBJIN_01535 or HFBJIN_08115

12. 3,4-Dihydroxyphenylethyleneglycol:NAD+ oxidoreductase (rxn03333_c0), EC 1.1.1.1
   NAD + 3,4-Dihydroxyphenylethyleneglycol <=> H+ + NADH + 3,4-Dihydroxymandelaldehyde  (cytosol)
   Genes: HFBJIN_01535 or HFBJIN_08115

13. 3-Methylbutanol:NAD(P) oxidoreductase (rxn03955_c0), EC 1.1.1.1
   NAD + Isoamyl alcohol <=> H+ + NADH + 3-Methylbutanal  (cytosol)
   Genes: HFBJIN_01535 or HFBJIN_08115

14. 1-hydroxymethylnaphthalene:NAD+ oxidoreductase (rxn04726_c0), EC 1.1.1.1
   NAD + 1-Naphthalenemethanol <=> H+ + NADH + 1-Naphthaldehyde  (cytosol)
   Genes: HFBJIN_01535 or HFBJIN_08115

15. (2-naphthyl)methanol:NAD+ oxidoreductase (rxn04736_c0), EC 1.1.1.1
   NAD + (2-Naphthyl)methanol <=> H+ + NADH + 2-Naphthaldehyde  (cytosol)
   Genes: HFBJIN_01535 or HFBJIN_08115

16. Trichloroethanol:NAD+ oxidoreductase (rxn04908_c0), EC 1.1.1.1
   H+ + NADH + Chloral hydrate => H2O + NAD + Trichloroethanol  (cytosol)
   Genes: HFBJIN_01535 or HFBJIN_08115

17. 3-isopropylmalate dehydrogenase (rxn11245_c0), EC 1.1.1.85
   NAD + 3-Isopropylmalate => CO2 + NADH + 4MOP  (cytosol)
   Genes: HFBJIN_01275

18. alcophosphamide:NAD+ oxidoreductase (rxn11809_c0), EC 1.1.1.1
   H+ + NADH + Aldophosphamide <=> NAD + Alcophosphamide  (cytosol)
   Genes: HFBJIN_01535 or HFBJIN_08115

19. 2-phenyl-1,3-propanediol monocarbamate:NAD+ oxidoreductase (rxn11834_c0), EC 1.1.1.1
   NAD + 2-Phenyl-1,3-propanediol monocarbamate <=> H+ + NADH + 3-Carbamoyl-2-phenylpropionaldehyde  (cytosol)
   Genes: HFBJIN_01535 or HFBJIN_08115

20. 4-hydroxy-5-phenyltetrahydro-1,3-oxazin-2-one:NAD+ oxidoreductase (rxn11838_c0), EC 1.1.1.1
   NAD + 4-Hydroxy-5-phenyltetrahydro-1,3-oxazin-2-one <=> H+ + NADH + 5-Phenyl-1,3-oxazinane-2,4-dione  (cytosol)
   Genes: HFBJIN_01535 or HFBJIN_08115

21. trans-3-Chloro-2-propene-1-ol:NAD+ oxidoreductase (rxn14054_c0), EC 1.1.1.1
   NAD + trans-3-Chloro-2-propene-1-ol <=> H+ + NADH + 3-Chloroallyl aldehyde  (cytosol)
   Genes: HFBJIN_01535 or HFBJIN_08115

22. cis-3-Chloro-2-propene-1-ol:NAD+ oxidoreductase (rxn14089_c0), EC 1.1.1.1
   NAD + cis-3-Chloro-2-propene-1-ol <=> H+ + NADH + cis-3-Chloroallyl aldehyde  (cytosol)
   Genes: HFBJIN_01535 or HFBJIN_08115